A KEGG organism pathway
Organism: Bombilactobacillus bombi (Prokaryotes > Bacteria > Bacilli > Bombilactobacillus)
Genes are placed on KEGG's reference pathway by orthology. The organism may not use every step.
Only part of this genome's gene assignments is listed here.

Reaction sequence 1:
1. alpha-D-Glucose => alpha-D-Glucose 6-phosphate. ATP + alpha-D-Glucose <=> ADP + alpha-D-Glucose 6-phosphate (R01786, EC 2.7.1.2). Catalysed by glucokinase: DS830_02030.
2. alpha-D-Glucose 6-phosphate <=> D-Fructose 6-phosphate (R13199, EC 5.3.1.9). Catalysed by glucose-6-phosphate isomerase: DS830_04240.
3. D-Fructose 6-phosphate => D-Fructose 1,6-bisphosphate. ATP + D-Fructose 6-phosphate <=> ADP + D-Fructose 1,6-bisphosphate (R00756, EC 2.7.1.11). Catalysed by 6-phosphofructokinase 1: pfkA (DS830_03525).
4. D-Fructose 1,6-bisphosphate <=> Glycerone phosphate + D-Glyceraldehyde 3-phosphate (R01068, EC 4.1.2.13). Catalysed by fructose-bisphosphate aldolase, class II: fba (DS830_08220).
5. Glycerone phosphate <=> D-Glyceraldehyde 3-phosphate. D-Glyceraldehyde 3-phosphate <=> Glycerone phosphate (R01015, EC 5.3.1.1). Catalysed by triosephosphate isomerase (TIM): DS830_04460.
6. D-Glyceraldehyde 3-phosphate <=> 3-Phospho-D-glyceroyl phosphate. D-Glyceraldehyde 3-phosphate + Orthophosphate + NAD+ <=> 3-Phospho-D-glyceroyl phosphate + NADH + H+ (R01061, EC 1.2.1.12). Catalysed by glyceraldehyde 3-phosphate dehydrogenase (phosphorylating): gap (DS830_04470).
7. 3-Phospho-D-glyceroyl phosphate <=> 3-Phospho-D-glycerate. ATP + 3-Phospho-D-glycerate <=> ADP + 3-Phospho-D-glyceroyl phosphate (R01512, EC 2.7.2.3). Catalysed by phosphoglycerate kinase: DS830_04465.
8. 3-Phospho-D-glycerate <=> 2-Phospho-D-glycerate. 2-Phospho-D-glycerate <=> 3-Phospho-D-glycerate (R01518, EC 5.4.2.11). Catalysed by 2,3-bisphosphoglycerate-dependent phosphoglycerate mutase: DS830_00075, DS830_00775.
9. 2-Phospho-D-glycerate <=> Phosphoenolpyruvate. 2-Phospho-D-glycerate <=> Phosphoenolpyruvate + H2O (R00658, EC 4.2.1.11). Catalysed by enolase 1/2/3: DS830_04455.
10. Phosphoenolpyruvate => Pyruvate. ATP + Pyruvate <=> ADP + Phosphoenolpyruvate (R00200, EC 2.7.1.40). Catalysed by pyruvate kinase: pyk (DS830_03520).

Reaction sequence 2:
1. beta-D-Glucose 6-phosphate => D-Glucono-1,5-lactone 6-phosphate. beta-D-Glucose 6-phosphate + NADP+ <=> D-Glucono-1,5-lactone 6-phosphate + NADPH + H+ (R02736, EC 1.1.1.363, 1.1.1.49). Catalysed by glucose-6-phosphate 1-dehydrogenase: DS830_01175. Alternatively: beta-D-Glucose 6-phosphate + NAD+ <=> D-Glucono-1,5-lactone 6-phosphate + NADH + H+ (R10907, EC 1.1.1.363). Catalysed by glucose-6-phosphate 1-dehydrogenase: DS830_01175.
2. D-Glucono-1,5-lactone 6-phosphate => 6-Phospho-D-gluconate. D-Glucono-1,5-lactone 6-phosphate + H2O <=> 6-Phospho-D-gluconate (R02035, EC 3.1.1.31). Catalysed by 6-phosphogluconolactonase: DS830_04910.
3. 6-Phospho-D-gluconate => D-Ribulose 5-phosphate. 6-Phospho-D-gluconate + NADP+ <=> D-Ribulose 5-phosphate + CO2 + NADPH + H+ (R01528, EC 1.1.1.44). Catalysed by 6-phosphogluconate dehydrogenase: DS830_01930. Alternatively: 6-Phospho-D-gluconate + NAD+ <=> D-Ribulose 5-phosphate + CO2 + NADH + H+ (R10221, EC 1.1.1.343). Catalysed by 6-phosphogluconate dehydrogenase: DS830_01930.

Reaction sequence 3:
1. Acetyl-CoA <=> Acetyl phosphate. Acetyl-CoA + Orthophosphate <=> CoA + Acetyl phosphate (R00230, EC 2.3.1.8). Catalysed by phosphate acetyltransferase: pta (DS830_04395).
2. Acetyl phosphate <=> Acetate. ATP + Acetate <=> ADP + Acetyl phosphate (R00315, EC 2.7.2.1). Catalysed by acetate kinase: DS830_04295, DS830_07535.

Reaction sequence 4 (genes listed for only part of it):
1. beta-D-Glucose 6-phosphate => D-Glucono-1,5-lactone 6-phosphate. Reaction R02736 (DS830_01175), as in step 1 of reaction sequence 2. Alternatively: Reaction R10907 (DS830_01175), as in step 1 of reaction sequence 2.
2. D-Glucono-1,5-lactone 6-phosphate => 6-Phospho-D-gluconate. Reaction R02035 (DS830_04910), as in step 2 of reaction sequence 2.
3. 6-Phospho-D-gluconate => D-Ribulose 5-phosphate. Reaction R01528 (DS830_01930), as in step 3 of reaction sequence 2. Alternatively: Reaction R10221 (DS830_01930), as in step 3 of reaction sequence 2.
4. D-Ribulose 5-phosphate <=> D-Xylulose 5-phosphate (R01529, EC 5.1.3.1). Catalysed by ribulose-phosphate 3-epimerase: rpe (DS830_02200).
5. From the product of step 3: D-Ribulose 5-phosphate <=> D-Ribose 5-phosphate. D-Ribose 5-phosphate <=> D-Ribulose 5-phosphate (R01056, EC 5.3.1.6). Catalysed by ribose 5-phosphate isomerase A: rpiA (DS830_00795).
6. D-Ribose 5-phosphate + D-Xylulose 5-phosphate <=> Sedoheptulose 7-phosphate + D-Glyceraldehyde 3-phosphate. Sedoheptulose 7-phosphate + D-Glyceraldehyde 3-phosphate <=> D-Ribose 5-phosphate + D-Xylulose 5-phosphate (R01641, EC 2.2.1.1). Catalysed by transketolase: tkt (DS830_07680).
7. Sedoheptulose 7-phosphate + D-Glyceraldehyde 3-phosphate <=> D-Erythrose 4-phosphate + D-Fructose 6-phosphate. Reaction R08575.
8. D-Erythrose 4-phosphate + D-Xylulose 5-phosphate <=> D-Fructose 6-phosphate + D-Glyceraldehyde 3-phosphate. D-Fructose 6-phosphate + D-Glyceraldehyde 3-phosphate <=> D-Erythrose 4-phosphate + D-Xylulose 5-phosphate (R01067, EC 2.2.1.1). Catalysed by transketolase: tkt.
9. D-Fructose 6-phosphate <=> alpha-D-Glucose 6-phosphate. Reaction R13199 (DS830_04240), as in step 2 of reaction sequence 1.
10. alpha-D-Glucose 6-phosphate <=> beta-D-Glucose 6-phosphate (R02739, EC 5.3.1.9). Catalysed by glucose-6-phosphate isomerase: DS830_04240.

Further reactions:
Fumarate <=> (S)-Malate. (S)-Malate <=> Fumarate + H2O (R01082, EC 4.2.1.2). Catalysed by fumarate hydratase, class II: DS830_06355.
Acetoacetyl-CoA <=> Acetyl-CoA. 2 Acetyl-CoA <=> CoA + Acetoacetyl-CoA (R00238, EC 2.3.1.9). Catalysed by acetyl-CoA C-acetyltransferase: DS830_05095.
(R)-3-Hydroxybutanoyl-CoA <=> Crotonoyl-CoA. (R)-3-Hydroxybutanoyl-CoA <=> Crotonoyl-CoA + H2O (R03027, EC 4.2.1.55). Catalysed by 3-hydroxybutyryl-CoA dehydratase: DS830_07940.
D-Erythrose 4-phosphate + Glycerone phosphate => Sedoheptulose 1,7-bisphosphate. Sedoheptulose 1,7-bisphosphate <=> Glycerone phosphate + D-Erythrose 4-phosphate (R01829, EC 4.1.2.13). Catalysed by fructose-bisphosphate aldolase, class II: fba.
Glycine => Ammonia. Glycine + Tetrahydrofolate + NAD+ <=> 5,10-Methylenetetrahydrofolate + Ammonia + CO2 + NADH + H+ (R01221, EC 1.4.1.27). Catalysed by dihydrolipoyl dehydrogenase: lpdA (DS830_03710).
(S)-Malate <=> Pyruvate. (S)-Malate + NAD+ <=> Pyruvate + CO2 + NADH + H+ (R00214, EC 1.1.1.38). Catalysed by malate dehydrogenase (oxaloacetate-decarboxylating): DS830_06325.
Formate + Tetrahydrofolate => 10-Formyltetrahydrofolate. Tetrahydrofolate + Formate + ATP <=> ADP + Orthophosphate + 10-Formyltetrahydrofolate (R00943, EC 6.3.4.3). Catalysed by formate--tetrahydrofolate ligase: DS830_03250.
10-Formyltetrahydrofolate => 5,10-Methenyltetrahydrofolate. 5,10-Methenyltetrahydrofolate + H2O <=> 10-Formyltetrahydrofolate + H+ (R01655, EC 3.5.4.9). Catalysed by methylenetetrahydrofolate dehydrogenase (NADP+) / methenyltetrahydrofolate cyclohydrolase: DS830_02130.
5,10-Methenyltetrahydrofolate => 5,10-Methylenetetrahydrofolate. 5,10-Methylenetetrahydrofolate + NADP+ <=> 5,10-Methenyltetrahydrofolate + NADPH (R01220, EC 1.5.1.5). Catalysed by methylenetetrahydrofolate dehydrogenase (NADP+) / methenyltetrahydrofolate cyclohydrolase: DS830_02130.
2-Dehydro-3-deoxy-D-gluconate => 2-Dehydro-3-deoxy-6-phospho-D-gluconate. ATP + 2-Dehydro-3-deoxy-D-gluconate <=> ADP + 2-Dehydro-3-deoxy-6-phospho-D-gluconate (R01541, EC 2.7.1.45). Catalysed by 2-dehydro-3-deoxygluconokinase: DS830_06205.
D-arabino-Hex-3-ulose 6-phosphate <=> D-Fructose 6-phosphate (R05339, EC 5.3.1.27). Catalysed by 6-phospho-3-hexuloisomerase: hxlB (DS830_06210).
Dihydrolipoylprotein => Lipoylprotein. Dihydrolipoylprotein + NAD+ <=> Lipoylprotein + NADH + H+ (R03815, EC 1.8.1.4). Catalysed by dihydrolipoyl dehydrogenase: lpdA.
D-Ribose 5-phosphate <=> 5-Phospho-alpha-D-ribose 1-diphosphate. ATP + D-Ribose 5-phosphate <=> AMP + 5-Phospho-alpha-D-ribose 1-diphosphate (R01049, EC 2.7.6.1). Catalysed by ribose-phosphate pyrophosphokinase: DS830_00290.
Pyruvate => Acetyl-CoA. Pyruvate + CoA + NAD+ <=> Acetyl-CoA + CO2 + NADH + H+ (R00209, EC 1.2.1.104). Catalysed by pyruvate dehydrogenase E1 component subunit alpha: DS830_03725; pyruvate dehydrogenase E1 component subunit beta: DS830_03720; dihydrolipoyl dehydrogenase: lpdA; pyruvate dehydrogenase E2 component (dihydrolipoyllysine-residue acetyltransferase): DS830_03715.
2-Oxoglutarate => Succinyl-CoA. 2-Oxoglutarate + CoA + NAD+ <=> Succinyl-CoA + CO2 + NADH + H+ (R08549, EC 1.2.1.105). Catalysed by dihydrolipoyl dehydrogenase: lpdA.
alpha-D-Glucose 6-phosphate <=> beta-D-Fructose 6-phosphate (R02740, EC 5.3.1.9). Catalysed by glucose-6-phosphate isomerase: DS830_04240.
D-Gluconic acid => 6-Phospho-D-gluconate. ATP + D-Gluconic acid <=> ADP + 6-Phospho-D-gluconate (R01737, EC 2.7.1.12). Catalysed by gluconokinase: DS830_08060.
Links beta-D-Glucose and D-Glucono-1,5-lactone. beta-D-Glucose + NAD+ <=> D-Glucono-1,5-lactone + NADH + H+ (R01520, EC 1.1.1.47). Catalysed by glucose 1-dehydrogenase: DS830_06370.
Links beta-D-Glucose and D-Glucono-1,5-lactone. beta-D-Glucose + NADP+ <=> D-Glucono-1,5-lactone + NADPH + H+ (R01521, EC 1.1.1.47). Catalysed by glucose 1-dehydrogenase: DS830_06370.

The pathway described above: Carbon metabolism - Bombilactobacillus bombi
KEGG pathway lbm01200
Class: Pathway map

Carbon metabolism is the most basic aspect of life. This map presents an overall view of central carbon metabolism, where the number of carbons is shown for each compound denoted by a circle, excluding a cofactor (CoA, CoM, THF, or THMPT) that is replaced by an asterisk. The map contains carbon utilization pathways of glycolysis (map00010), pentose phosphate pathway (map00030), and citrate cycle (map00020), and six known carbon fixation pathways (map00710 and map00720) as well as some pathways of methane metabolism (map00680). The six carbon fixation pathways are: (1) reductive pentose phosphate cycle (Calvin cycle) in plants and cyanobacteria that perform oxygenic photosynthesis, (2) reductive citrate cycle in photosynthetic green sulfur bacteria and some chemolithoautotrophs, (3) 3-hydroxypropionate bi-cycle in photosynthetic green nonsulfur bacteria, two variants of 4-hydroxybutyrate pathways in Crenarchaeota called (4) hydroxypropionate-hydroxybutyrate cycle and (5) dicarboxylate-hydroxybutyrate cycle, and (6) reductive acetyl-CoA pathway in methanogenic bacteria.

Modules complete in this genome:
Glycolysis, core module involving three-carbon compounds (M00002)
PRPP biosynthesis, ribose-5P => PRPP (M00005)
Pentose phosphate pathway, oxidative phase, glucose-6P => ribulose-5P (M00006)
Glycolysis (Embden-Meyerhof pathway), glucose => pyruvate (M00001)
Phosphate acetyltransferase-acetate kinase pathway, acetyl-CoA => acetate (M00579)
Pyruvate oxidation, pyruvate => acetyl-CoA (M00307)
